One subsystem of SK_MEL_28_Zielinski_2017_core (PhysiCelldFBA/dfba_sbml_models), a genome-scale metabolic model of Homo sapiens: 5 reactions and 5 genes.
The model file names no subsystems; reactions are grouped by the subsystem or pathway that their identifiers have in BiGG, VMH, KEGG or MetaCyc, so a group may be only a fragment of its pathway.

reaction | equation | compartment | EC | gene rule | PMID
serine C-palmitoyltransferase | H+ + Palmitoyl-CoA (n-C16:0CoA) + L-Serine -> 3-Dehydrosphinganine + CO2 + CoA | cytosol | 2.3.1.50 | SPTLC1 and SPTLC2 | -
3-Dehydrosphinganine reductase | 3-Dehydrosphinganine + H+ + NADH -> NAD+ + Sphinganine | cytosol | 1.1.1.102 | KDSR | -
dihydrosphingosine N-acyltransferase | R total Coenzyme A + Sphinganine -> CoA + dihydroceramide (homo sapiens) + H+ | cytosol | - | - | -
dihydroceramide desaturase | dihydroceramide (homo sapiens) + NAD+ -> ceramide (homo sapiens) + H+ + NADH | cytosol | - | DEGS1 or DEGS1 | -
Sphingomyelin synthase (homo sapiens) | ceramide (homo sapiens) + Phosphatidylcholine (homo sapiens) -> diacylglycerol (homo sapiens) + sphingomyelin (homo sapiens) | cytosol | - | SGMS1 | -

Subsystem: Sphingolipid metabolism